panAcinetobacter_lwoffii (opencobra/cobratoolbox): Fatty acid oxidation
Organism: Acinetobacter lwoffii WJ10621
10 reactions and 11 genes.

- Acetyl-CoA + Butanoyl-CoA <-> 3-Oxohexanoyl-CoA + CoA in the cytosol. acetyl-CoA C-acyltransferase (butanoyl-CoA) (r) (EC 2.3.1.16, 2.3.1.9), encoded by (g.23426.CDS.493 or g.23426.CDS.2977 or g.23426.CDS.1168 or g.23426.CDS.59 or g.23426.CDS.1275 or g.23426.CDS.2946) or (g.23426.CDS.59 or g.23426.CDS.1168 or g.23426.CDS.2977 or g.23426.CDS.493 or g.23426.CDS.2946 or g.23426.CDS.1275 or g.23426.CDS.200).
- Acetyl-CoA + Hexanoyl-CoA (n-C6:0CoA) <-> 3-Oxooctanoyl-CoA + CoA in the cytosol. acetyl-CoA C-acyltransferase (hexanoyl-CoA) (r) (EC 2.3.1.9), encoded by g.23426.CDS.2946 or g.23426.CDS.1275 or g.23426.CDS.1168 or g.23426.CDS.2977 or g.23426.CDS.493 or g.23426.CDS.59.
- Acetyl-CoA + Octanoyl-CoA (n-C8:0CoA) <-> 3-Oxodecanoyl-CoA + CoA in the cytosol. acetyl-CoA C-acyltransferase (octanoyl-CoA) (r) (EC 2.3.1.16, 2.3.1.9), encoded by g.23426.CDS.2946 or g.23426.CDS.1275 or g.23426.CDS.59 or g.23426.CDS.2977 or g.23426.CDS.1168 or g.23426.CDS.493.
- Acetyl-CoA + Decanoyl-CoA (n-C10:0CoA) <-> 3-Oxododecanoyl-CoA + CoA in the cytosol. acetyl-CoA C-acyltransferase (decanoyl-CoA) (r) (EC 2.3.1.9), encoded by g.23426.CDS.1275 or g.23426.CDS.2946 or g.23426.CDS.1168 or g.23426.CDS.2977 or g.23426.CDS.493 or g.23426.CDS.59.
- Acetyl-CoA + Dodecanoyl-CoA (n-C12:0CoA) <-> 3-Oxotetradecanoyl-CoA + CoA in the cytosol. acetyl-CoA C-acyltransferase (dodecanoyl-CoA) (r) (EC 2.3.1.16, 2.3.1.9), encoded by g.23426.CDS.1168 or g.23426.CDS.2977 or g.23426.CDS.493 or g.23426.CDS.59 or g.23426.CDS.2946 or g.23426.CDS.1275.
- Acetyl-CoA + Tetradecanoyl-CoA (n-C14:0CoA) <-> 3-oxopalmitoyl-CoA(4-) + CoA in the cytosol. acetyl-CoA C-acyltransferase (tetradecanoyl-CoA) (r) (EC 2.3.1.155, 2.3.1.16, 2.3.1.9), encoded by g.23426.CDS.493 or g.23426.CDS.2977 or g.23426.CDS.1168 or g.23426.CDS.59 or g.23426.CDS.1275 or g.23426.CDS.2946.
- Acetyl-CoA + ATP + Bicarbonate -> ADP + H+ + Malonyl-CoA + phosphate in the cytosol. Acetyl Coenzyme A Carboxylase (EC 6.4.1.2), encoded by 1046625.3.peg.2937.
- acyl carrier protein + Malonyl-CoA <-> CoA + Malonyl-[acyl-carrier protein] in the cytosol. Malonyl Coenzyme A-Acp Transacylase (EC 2.3.1.-, 2.3.1.0, 2.3.1.39), encoded by 1046625.3.peg.2937.
- H2O + Octanoyl-ACP (n-C8:0ACP) -> acyl carrier protein + H+ + octanoate (n-C8:0) in the cytosol. fatty-acyl-ACP hydrolase (EC 3.1.2.21), encoded by g.23426.CDS.1811 or g.23426.CDS.1627.
- acyl carrier protein + Acetyl-CoA <-> Acetyl-ACP + CoA in the cytosol. Acetyl Coenzyme A Acp Transacylase (EC 2.3.1.-, 2.3.1.179, 2.3.1.180), encoded by g.23426.CDS.947 and unknown gene.

Genes: g.23426.CDS.493, g.23426.CDS.2977, g.23426.CDS.1168, g.23426.CDS.59, g.23426.CDS.1275, g.23426.CDS.2946, g.23426.CDS.200, 1046625.3.peg.2937, g.23426.CDS.947, g.23426.CDS.1811, g.23426.CDS.1627